One subsystem of Lactobacillus sp. HMSC08B12 (Tjmoutinho/Lactobacillus), a genome-scale metabolic model of Lactobacillus sp. HMSC08B12: 3 reactions and 5 genes.
The model file names no subsystems; reactions are grouped by the subsystem or pathway that their identifiers have in BiGG, VMH, KEGG or MetaCyc, so a group may be only a fragment of its pathway.

1. trans-3-Chloro-2-propene-1-ol:NAD+ oxidoreductase, EC 1.1.1.1
   NAD + trans-3-Chloro-2-propene-1-ol <-> NADH + H+ + 3-Chloroallyl aldehyde  (cytosol)
   Genes: 1581136_._3_._peg_._1036 or 1581136_._3_._peg_._1149 or 1581136_._3_._peg_._367 or 1581136_._3_._peg_._417

2. cis-3-Chloro-2-propene-1-ol:NAD+ oxidoreductase, EC 1.1.1.1
   NAD + cis-3-Chloro-2-propene-1-ol <-> NADH + H+ + cis-3-Chloroallyl aldehyde  (cytosol)
   Genes: 1581136_._3_._peg_._1036 or 1581136_._3_._peg_._1149 or 1581136_._3_._peg_._367 or 1581136_._3_._peg_._417

3. dichloromethane chloride-lyase (adding H2O; chloride-hydrolysing; formaldehyde-forming), EC 4.5.1.3
   H2O + Dichloromethane <-> Formaldehyde + 2 H+ + 2 Cl-  (cytosol)
   Genes: 1581136_._3_._peg_._532

Genes: 1581136_._3_._peg_._1036, 1581136_._3_._peg_._1149, 1581136_._3_._peg_._367, 1581136_._3_._peg_._417, 1581136_._3_._peg_._532

Subsystem: Chloroalkane and chloroalkene degradation